Clostridium_beijerinckii_ATCC_35702_SA-1_SEED_model (marcelo-nd/bacarena_DF): Reactions with no subsystem (part 3 of 3)
Organism: Clostridium beijerinckii ATCC 35702
381 reactions and 312 genes.

253. N-Methylhexanamide amidohydrolase, EC 3.5.1.39
   H2O + N-Methylhexanamide <-> Methanamine + Hexanoate  (cytosol_0)
   Genes: fig|864803.3.peg.5140

254. ATP:[protein]-L-tyrosine O-phosphotransferase (receptor-type), EC 2.7.10.1, 2.7.10.2, 2.7.12.1
   ATP + Protein tyrosine <-> ADP + Protein tyrosine phosphate  (cytosol_0)
   Genes: fig|864803.3.peg.2865

255. alpha-D-Hexose 1-phosphate 1,6-phosphomutase, EC 5.4.2.2
   alpha-D-Hexose 1-phosphate <-> alpha-D-Hexose 6-phosphate  (cytosol_0)
   Genes: fig|864803.3.peg.4784

256. aldehyde dehydrogenase (aminoacetaldehyde, NAD)
   H2O + NAD + Aminoacetaldehyde -> NADH + Glycine + 2 H+  (cytosol_0)
   Genes: fig|864803.3.peg.2036 or fig|864803.3.peg.761 or fig|864803.3.peg.5187

257. isotetradecanoyl-lipoteichoic acid synthesis (n=24), unlinked, D-alanine substituted
   24 ATP + 24 D-Alanine + Isotetradecanoyllipoteichoic acid (n=24), linked, unsubstituted -> 24 PPi + 24 AMP + 48 H+ + Isotetradecanoyllipoteichoic acid (n=24), linked, D-alanine substituted  (cytosol_0)
   Genes: fig|864803.3.peg.4553

258. aminopeptidase, EC 3.4.13.18
   H2O + Ala-Leu -> L-Alanine + L-Leucine  (cytosol_0)
   Genes: (fig|864803.3.peg.182 or fig|864803.3.peg.1904 or fig|864803.3.peg.3796) or fig|864803.3.peg.2874 or fig|864803.3.peg.2842 or fig|864803.3.peg.207 or fig|864803.3.peg.207

259. Secondary_alcohol:NAD+ oxidoreductase, EC 1.1.1.1
   NAD + Secondary alcohol <-> NADH + H+ + Ketone  (cytosol_0)
   Genes: fig|864803.3.peg.4060 or fig|864803.3.peg.2019 or fig|864803.3.peg.321

260. myristoyl-lipoteichoic acid synthesis (n=24), linked, glucose substituted, EC 2.4.1.52
   24 UDP-glucose + Myristoyllipoteichoic acid (n=24), linked, unsubstituted <-> 24 UDP + Myristoyllipoteichoic acid (n=24), linked, glucose substituted  (cytosol_0)
   Genes: fig|864803.3.peg.4973

261. FACOAL170(anteiso), EC 6.2.1.3
   ATP + CoA + fa12 -> PPi + AMP + fa12coa  (cytosol_0)
   Genes: fig|864803.3.peg.717 or fig|864803.3.peg.715 or fig|864803.3.peg.2187

262. Protein biosynthesis
   -> Protein biosynthesis  (cytosol_0)
   Genes: fig|864803.3.peg.421 and fig|864803.3.peg.1193 and fig|864803.3.peg.169 and fig|864803.3.peg.168 and fig|864803.3.peg.1492 and fig|864803.3.peg.48 and fig|864803.3.peg.140 and fig|864803.3.peg.163 and fig|864803.3.peg.1060 and fig|864803.3.peg.5370 and fig|864803.3.peg.1637 and (fig|864803.3.peg.1611 or fig|864803.3.peg.3247) and fig|864803.3.peg.175 and unknown gene and fig|864803.3.peg.171 and fig|864803.3.peg.164 and fig|864803.3.peg.1151 and fig|864803.3.peg.170 and fig|864803.3.peg.1488 and unknown gene and fig|864803.3.peg.1225 and fig|864803.3.peg.5345 and fig|864803.3.peg.160 and fig|864803.3.peg.1638 and fig|864803.3.peg.1215 and (fig|864803.3.peg.1614 or fig|864803.3.peg.1615 or fig|864803.3.peg.188) and fig|864803.3.peg.165 and fig|864803.3.peg.4823 and unknown gene and fig|864803.3.peg.166 and fig|864803.3.peg.1229 and fig|864803.3.peg.5350 and fig|864803.3.peg.859 and fig|864803.3.peg.151 and fig|864803.3.peg.176 and (fig|864803.3.peg.876 or fig|864803.3.peg.2805) and fig|864803.3.peg.535 and fig|864803.3.peg.187 and fig|864803.3.peg.2220 and fig|864803.3.peg.167 and fig|864803.3.peg.1202 and fig|864803.3.peg.1641 and fig|864803.3.peg.103 and fig|864803.3.peg.146 and fig|864803.3.peg.156 and (fig|864803.3.peg.308 or fig|864803.3.peg.3369) and fig|864803.3.peg.2221 and fig|864803.3.peg.174 and unknown gene and fig|864803.3.peg.155 and fig|864803.3.peg.161 and fig|864803.3.peg.195 and fig|864803.3.peg.80 and fig|864803.3.peg.150 and fig|864803.3.peg.178 and fig|864803.3.peg.196 and fig|864803.3.peg.5348 and fig|864803.3.peg.172 and fig|864803.3.peg.179 and fig|864803.3.peg.1257 and fig|864803.3.peg.57 and (fig|864803.3.peg.4850 or fig|864803.3.peg.2533) and fig|864803.3.peg.190 and fig|864803.3.peg.177 and fig|864803.3.peg.2219 and fig|864803.3.peg.1862 and fig|864803.3.peg.162 and fig|864803.3.peg.533 and fig|864803.3.peg.186 and fig|864803.3.peg.835 and (fig|864803.3.peg.3773 or fig|864803.3.peg.111) and fig|864803.3.peg.159 and (fig|864803.3.peg.2218 or fig|864803.3.peg.1612) and fig|864803.3.peg.1640 and fig|864803.3.peg.185 and fig|864803.3.peg.173 and fig|864803.3.peg.1238

263. aldehyde dehydrogenase (glyoxylate, NAD)
   H2O + NAD + Glyoxalate <-> NADH + 2 H+ + Oxalate  (cytosol_0)
   Genes: fig|864803.3.peg.2036 or fig|864803.3.peg.761 or fig|864803.3.peg.5187

264. 12-methyl-tridecanoyl-ACP:malonyl-[acyl-carrier-protein] C-acyltransferase (decarboxylating), EC 2.3.1.0
   Malonyl-acyl-carrierprotein- + 12-methyl-tridecanoyl-ACP -> CO2 + ACP + 14-methyl-3-oxo-pentadecanoyl-ACP  (cytosol_0)
   Genes: (fig|864803.3.peg.4240 or fig|864803.3.peg.1111) and (fig|864803.3.peg.4193 or fig|864803.3.peg.1115)

265. 14-methyl-3-oxo-pentadecanoyl-ACP:NADP+ oxidoreductase, EC 1.1.1.0
   NADPH + H+ + 14-methyl-3-oxo-pentadecanoyl-ACP <-> NADP + 14-methyl-3-hydroxy-pentadecanoyl-ACP  (cytosol_0)
   Genes: fig|864803.3.peg.1114 or fig|864803.3.peg.3705 or fig|864803.3.peg.2514

266. isohexadecanoyl-Diacylglycerol kinase, EC 2.7.1.107
   ATP + 1,2-Diisohexadecanoyl-sn-glycerol <-> ADP + 1,2-diisohexadecanoyl-sn-glycerol 3-phosphate  (cytosol_0)
   Genes: fig|864803.3.peg.882

267. isohexadecanoyl-phosphatidate cytidylyltransferase, EC 2.7.7.41
   CTP + 1,2-diisohexadecanoyl-sn-glycerol 3-phosphate <-> PPi + H+ + CDP-1,2-diisohexadecanoylglycerol  (cytosol_0)
   Genes: fig|864803.3.peg.1243

268. isohexadecanoyl-CDPdiacylglycerol-serine O-phosphatidyltransferase, EC 2.7.8.8
   L-Serine + CDP-1,2-diisohexadecanoylglycerol -> CMP + 2 H+ + Diisohexadecanoylphosphatidylserine  (cytosol_0)
   Genes: fig|864803.3.peg.599

269. isohexadecanoyl-phosphatidylserine decarboxylase, EC 4.1.1.65
   2 H+ + Diisohexadecanoylphosphatidylserine <-> CO2 + Diisohexadecanoylphosphatidylethanolamine  (cytosol_0)
   Genes: fig|864803.3.peg.19

270. Lysophospholipase L2 (2-acylglycerophosphoglycerol, n-C14:1), EC 3.1.1.5
   H2O + 2-Acyl-sn-glycero-3-phosphoglycerol tetradec-7-enoyl -> H+ + Glycerophosphoglycerol + tetradecenoate  (cytosol_0)
   Genes: (fig|864803.3.peg.4889 or fig|864803.3.peg.1359) or (fig|864803.3.peg.2213 or fig|864803.3.peg.4346)

271. palmitoyl-lipoteichoic acid synthesis (n=24), unlinked, D-alanine substituted
   24 ATP + 24 D-Alanine + Palmitoyllipoteichoic acid (n=24), linked, unsubstituted -> 24 PPi + 24 AMP + 48 H+ + Palmitoyllipoteichoic acid (n=24), linked, D-alanine substituted  (cytosol_0)
   Genes: fig|864803.3.peg.4553

272. isohexadecanoyl-lipoteichoic acid synthesis (n=24), unlinked, D-alanine substituted
   24 ATP + 24 D-Alanine + Isohexadecanoyllipoteichoic acid (n=24), linked, unsubstituted -> 24 PPi + 24 AMP + 48 H+ + Isohexadecanoyllipoteichoic acid (n=24), linked, D-alanine substituted  (cytosol_0)
   Genes: fig|864803.3.peg.4553

273. anteisopentadecanoyl-lipoteichoic acid synthesis (n=24), linked, glucose substituted, EC 2.4.1.52
   24 UDP-glucose + Anteisopentadecanoyllipoteichoic acid (n=24), linked, unsubstituted <-> 24 UDP + Anteisopentadecanoyllipoteichoic acid (n=24), linked, glucose substituted  (cytosol_0)
   Genes: fig|864803.3.peg.4973

274. UDPglucosamine 4-epimerase, EC 5.1.3.16
   UDP-glucosamine <-> UDP-galactosamine  (cytosol_0)
   Genes: fig|864803.3.peg.4645 or fig|864803.3.peg.3844 or fig|864803.3.peg.4949

275. 3-Phospho-D-glyceroyl phosphate phosphohydrolase, EC 3.6.1.7
   H2O + 1,3-Bisphospho-D-glycerate -> Phosphate + H+ + 3-Phosphoglycerate  (cytosol_0)
   Genes: fig|864803.3.peg.4447

276. 6 phospho beta glucosidase
   H2O + Salicin-6P -> D-glucose-6-phosphate + Saligenin  (cytosol_0)
   Genes: fig|864803.3.peg.1540 or fig|864803.3.peg.2793 or fig|864803.3.peg.4878 or fig|864803.3.peg.4755 or fig|864803.3.peg.2976 or fig|864803.3.peg.5078 or fig|864803.3.peg.4244 or fig|864803.3.peg.4796 or fig|864803.3.peg.4187 or fig|864803.3.peg.5092 or fig|864803.3.peg.4904 or fig|864803.3.peg.4905 or fig|864803.3.peg.734 or fig|864803.3.peg.3439 or fig|864803.3.peg.4009

277. teichuronic acid (n=45), unlinked, GalNAc-GlcA repeated
   45 UDPglucuronate + 45 UDP-N-acetyl-D-galactosamine <-> 45 UDP + 45 UMP + teichuronic acid (GlcA + GalNac, 45 repeating unit)  (cytosol_0)
   Genes: unknown genes and fig|864803.3.peg.4863 and fig|864803.3.peg.1029 and unknown gene

278. ATP:erythritol 4-phosphotransferase, EC 2.7.1.27
   ATP + Phycite <-> ADP + D-Erythritol 4-phosphate  (cytosol_0)
   Genes: fig|864803.3.peg.4739

279. 3-Oxooctodecanoyl-ACP:malonyl-[acyl-carrier-protein] C-acyltransferase (decarboxylating), EC 2.3.1.0
   hexadecanoyl-acp + Malonyl-acyl-carrierprotein- -> CO2 + ACP + 3-Oxooctodecanoyl-ACP  (cytosol_0)
   Genes: (fig|864803.3.peg.1111 or fig|864803.3.peg.4240) and (fig|864803.3.peg.1115 or fig|864803.3.peg.4193)

280. 3-Hydroxyoctodecanoyl-ACP:NADP+ oxidoreductase, EC 1.1.1.0
   NADPH + H+ + 3-Oxooctodecanoyl-ACP <-> NADP + 3-Hydroxyoctodecanoyl-ACP  (cytosol_0)
   Genes: fig|864803.3.peg.2514 or fig|864803.3.peg.3705 or fig|864803.3.peg.1114

281. rxn04132
   H2O + 5-Hydroxyisourate -> CO2 + H+ + (R)-Allantoin  (cytosol_0)
   Genes: unknown gene

282. ATP:viomycin O-phosphotransferase, EC 2.7.1.103
   ATP + Viomycin <-> ADP + H+ + O-Phosphoviomycin  (cytosol_0)
   Genes: fig|864803.3.peg.882

283. anteisopentadecanoyl-Diacylglycerol kinase, EC 2.7.1.107
   ATP + 1,2-Dianteisopentadecanoyl-sn-glycerol <-> ADP + 1,2-dianteisopentadecanoyl-sn-glycerol 3-phosphate  (cytosol_0)
   Genes: fig|864803.3.peg.882

284. anteisopentadecanoyl-phosphatidate cytidylyltransferase, EC 2.7.7.41
   CTP + 1,2-dianteisopentadecanoyl-sn-glycerol 3-phosphate <-> PPi + H+ + CDP-1,2-dianteisopentadecanoylglycerol  (cytosol_0)
   Genes: fig|864803.3.peg.1243

285. anteisopentadecanoyl-CDPdiacylglycerol-serine O-phosphatidyltransferase, EC 2.7.8.8
   L-Serine + CDP-1,2-dianteisopentadecanoylglycerol -> CMP + 2 H+ + Dianteisopentadecanoylphosphatidylserine  (cytosol_0)
   Genes: fig|864803.3.peg.599

286. anteisopentadecanoyl-phosphatidylserine decarboxylase, EC 4.1.1.65
   2 H+ + Dianteisopentadecanoylphosphatidylserine <-> CO2 + Dianteisopentadecanoylphosphatidylethanolamine  (cytosol_0)
   Genes: fig|864803.3.peg.19

287. anteisopentadecanoyl-lipoteichoic acid synthesis (n=24), unlinked, D-alanine substituted
   24 ATP + 24 D-Alanine + Anteisopentadecanoyllipoteichoic acid (n=24), linked, unsubstituted -> 24 PPi + 24 AMP + 47 H+ + Anteisopentadecanoyllipoteichoic acid (n=24), linked, D-alanine substituted  (cytosol_0)
   Genes: fig|864803.3.peg.4553

288. Se-Adenosylselenohomocysteine hydrolase, EC 3.3.1.1
   H2O + Se-Adenosylselenohomocysteine <-> Adenosine + Selenohomocysteine  (cytosol_0)
   Genes: fig|864803.3.peg.3241

289. L-Serine hydro-lyase (adding homocysteine), EC 4.2.1.22
   L-Serine + Selenohomocysteine <-> H2O + Selenocystathionine  (cytosol_0)
   Genes: fig|864803.3.peg.658

290. Lysophospholipase L2 (2-acylglycerophosphoethanolamine, n-C14:1), EC 3.1.1.5
   H2O + 2-Acyl-sn-glycero-3-phosphoethanolamine tetradec-7-enoyl -> H+ + Glycerophosphoethanolamine + tetradecenoate  (cytosol_0)
   Genes: (fig|864803.3.peg.4889 or fig|864803.3.peg.1359) or (fig|864803.3.peg.4346 or fig|864803.3.peg.2213)

291. cyclic-imide amidohydrolase (decyclicizing), EC 3.5.2.16
   H2O + Maleimide <-> H+ + Maleamate  (cytosol_0)
   Genes: fig|864803.3.peg.2024

292. ATP:protein-L-histidine N(pi)-phosphotransferase, EC 2.7.13.1
   ATP + Protein histidine <-> ADP + H+ + Protein N-pros-phosphohistidine  (cytosol_0)
   Genes: fig|864803.3.peg.1213

293. FACOAL140(ISO), EC 6.2.1.3
   ATP + CoA + fa1 -> PPi + AMP + fa1coa  (cytosol_0)
   Genes: fig|864803.3.peg.2187 or fig|864803.3.peg.715 or fig|864803.3.peg.717

294. isotetradecanoyl-lipoteichoic acid synthesis (n=24), linked, glucose substituted, EC 2.4.1.52
   24 UDP-glucose + Isotetradecanoyllipoteichoic acid (n=24), linked, unsubstituted <-> 24 UDP + Isotetradecanoyllipoteichoic acid (n=24), linked, glucose substituted  (cytosol_0)
   Genes: fig|864803.3.peg.4973

295. rxn06750, EC 2.4.99.8
   CMP-N-acetylneuraminate + GM2 <-> CMP + H+ + GD2  (cytosol_0)
   Genes: fig|864803.3.peg.1781

296. PPTT, EC 2.5.1.-, 2.5.1.33
   Isopentenyldiphosphate + pendp -> PPi + H+ + all-trans-Hexaprenyl diphosphate  (cytosol_0)
   Genes: fig|864803.3.peg.3123 or fig|864803.3.peg.2572

297. trans-hexaprenyltranstransferase, EC 2.5.1.-, 2.5.1.30
   Isopentenyldiphosphate + all-trans-Hexaprenyl diphosphate -> PPi + H+ + all-trans-Heptaprenyl diphosphate  (cytosol_0)
   Genes: fig|864803.3.peg.2572 and fig|864803.3.peg.3123

298. rxn12008, EC 2.5.1.-
   Isopentenyldiphosphate + all-trans-Heptaprenyl diphosphate -> PPi + H+ + Farnesylfarnesylgeraniol  (cytosol_0)
   Genes: unknown gene

299. [Protein]-L-serine epimerase, EC 5.1.1.16
   Protein serine <-> [Protein]-D-serine  (cytosol_0)
   Genes: fig|864803.3.peg.34 or fig|864803.3.peg.3780

300. FACOAL170(ISO), EC 6.2.1.3
   ATP + CoA + fa11 -> PPi + AMP + fa11coa  (cytosol_0)
   Genes: fig|864803.3.peg.715 or fig|864803.3.peg.717 or fig|864803.3.peg.2187

301. cyclic 2,3-diphosphoglycerate synthase, EC 4.6.1.-
   ATP + DPG <-> ADP + Phosphate + H+ + cDPG  (cytosol_0)
   Genes: fig|864803.3.peg.313

302. CMP N acetylneuraminate alpha N acetylneuraminyl 2 3 beta D galactoside alpha 2 8 N acetylneuraminyltransferase, EC 2.4.99.8
   CMP-N-acetylneuraminate + alpha-N-Acetylneuraminyl-2,3-beta-D-galactosyl-R <-> CMP + H+ + alpha-N-Acetylneuraminyl-2,8-alpha-N-acetylneuraminyl-2,3-beta-D- galactosyl-R  (cytosol_0)
   Genes: fig|864803.3.peg.1781

303. Lysophospholipase L1 (2-acylglycerophosphoethanolamine, n-C18:0) (periplasm), EC 3.1.1.5
   H2O + H+ + L-2-Lysophosphatidylethanolamine -> Glycerophosphoethanolamine + ocdca  (cytosol_0)
   Genes: (fig|864803.3.peg.4889 or fig|864803.3.peg.1359) or (fig|864803.3.peg.2213 or fig|864803.3.peg.4346)

304. S-Methyl-3-phospho-1-thio-D-glycerate phosphohydrolase, EC 3.1.3.14
   H2O + S-Methyl-3-phospho-1-thio-D-glycerate <-> Phosphate + H+ + S-Methyl-1-thio-D-glycerate  (cytosol_0)
   Genes: fig|864803.3.peg.2433 or fig|864803.3.peg.3933

305. isohexadecanoyl-lipoteichoic acid synthesis (n=24), linked, glucose substituted, EC 2.4.1.52
   24 UDP-glucose + Isohexadecanoyllipoteichoic acid (n=24), linked, unsubstituted <-> 24 UDP + Isohexadecanoyllipoteichoic acid (n=24), linked, glucose substituted  (cytosol_0)
   Genes: fig|864803.3.peg.4973

306. Lysolecithin 2,3-acylmutase, EC 5.4.1.1
   3-Lysolecithin <-> 2-Lysolecithin  (cytosol_0)
   Genes: fig|864803.3.peg.219

307. FACOAL150(ISO), EC 6.2.1.3
   ATP + CoA + fa3 -> PPi + AMP + fa3coa  (cytosol_0)
   Genes: fig|864803.3.peg.2187 or fig|864803.3.peg.717 or fig|864803.3.peg.715

308. CoA glutathione NADP plus oxidoreductase disulfide forming, EC 1.8.1.10
   NADP + CoA + GSH <-> NADPH + CoA-glutathione  (cytosol_0)
   Genes: fig|864803.3.peg.1988 or fig|864803.3.peg.3097 or fig|864803.3.peg.3155

309. Lysophospholipase L2 (2-acylglycerophosphotidate, n-C14:1), EC 3.1.1.5
   H2O + 2-tetradec-7-enoyl-sn-glycerol 3-phosphate -> 2 H+ + Glycerol-3-phosphate + tetradecenoate  (cytosol_0)
   Genes: (fig|864803.3.peg.4889 or fig|864803.3.peg.1359) or (fig|864803.3.peg.4346 or fig|864803.3.peg.2213)

310. acyl-CoA:pseudotropine O-acyltransferase, EC 2.3.1.186
   Pseudotropine + Acyl-CoA <-> CoA + H+ + O-Acylpseudotropine  (cytosol_0)
   Genes: fig|864803.3.peg.212

311. diacylglycerol kinase (n-C12:0), EC 2.7.1.107
   ATP + 1,2-Diacyl-sn-glycerol didodecanoyl <-> ADP + 1,2-didodecanoyl-sn-glycerol 3-phosphate  (cytosol_0)
   Genes: fig|864803.3.peg.882

312. CDP-diacylglycerol synthetase (n-C12:0), EC 2.7.7.41
   CTP + 1,2-didodecanoyl-sn-glycerol 3-phosphate <-> PPi + H+ + CDP-1,2-didodecanoylglycerol  (cytosol_0)
   Genes: fig|864803.3.peg.1243

313. Phosphatidylserine syntase (n-C12:0), EC 2.7.8.8
   L-Serine + CDP-1,2-didodecanoylglycerol -> CMP + 2 H+ + phosphatidylserine didodecanoyl  (cytosol_0)
   Genes: fig|864803.3.peg.599

314. Phosphatidylserine decarboxylase (n-C12:0), EC 4.1.1.65
   2 H+ + phosphatidylserine didodecanoyl <-> CO2 + phosphatidylethanolamine didodecanoyl  (cytosol_0)
   Genes: fig|864803.3.peg.19

315. Biotin-amide amidohydrolase, EC 3.5.1.12
   H2O + Biotin amide <-> NH3 + BIOT  (cytosol_0)
   Genes: fig|864803.3.peg.2054

316. Biotin:apo-[propionyl-CoA:carbon-dioxide ligase (ADP-forming)], EC 6.3.4.10
   ATP + BIOT + Apo-[propionyl-CoA-carboxylase (ATP-hydrolysing)] <-> PPi + AMP + H+ + Holo-[propionyl-CoA-carboxylase (ATP-hydrolysing)]  (cytosol_0)
   Genes: fig|864803.3.peg.2892

317. 6 phospho beta D glucosyl 1 4 D glucose 6 phosphoglucohydrolase, EC 3.2.1.86
   H2O + cellobiose 6-phoshate -> D-Glucose + D-glucose-6-phosphate  (cytosol_0)
   Genes: (fig|864803.3.peg.1540 or fig|864803.3.peg.2793 or fig|864803.3.peg.4878 or fig|864803.3.peg.4755 or fig|864803.3.peg.5078 or fig|864803.3.peg.2976 or fig|864803.3.peg.4244 or fig|864803.3.peg.4187 or fig|864803.3.peg.5092 or fig|864803.3.peg.4796 or fig|864803.3.peg.4905 or fig|864803.3.peg.4904 or fig|864803.3.peg.3439 or fig|864803.3.peg.734 or fig|864803.3.peg.4009) or (fig|864803.3.peg.5078 or fig|864803.3.peg.2976 or fig|864803.3.peg.4755 or fig|864803.3.peg.2793 or fig|864803.3.peg.4878 or fig|864803.3.peg.1540 or fig|864803.3.peg.4796 or fig|864803.3.peg.4187 or fig|864803.3.peg.5092 or fig|864803.3.peg.4244 or fig|864803.3.peg.4904 or fig|864803.3.peg.4905 or fig|864803.3.peg.4009 or fig|864803.3.peg.3439 or fig|864803.3.peg.734)

318. Undecaprenyl-diphospho-N-acetylmuramoyl-(N-acetylglucosamine)-, EC 6.3.1.2
   ATP + NH3 + Undecaprenyl-diphospho-N-acetylmuramoyl--N-acetylglucosamine-L-ala-D-glu-meso-2-6-diaminopimeloyl-D-ala-D-ala -> ADP + Phosphate + H+ + Undecaprenyl-diphospho-N-acetylmuramoyl-(N-acetylglucosamine)-L-alanyl-D-glutaminyl-meso-2,6-diaminopimeloyl-D-alanyl-D-alanine  (cytosol_0)
   Genes: fig|864803.3.peg.4419

319. rxn03931, EC 3.7.1.-
   H2O + DKDI -> H+ + DKH  (cytosol_0)
   Genes: fig|864803.3.peg.4778

320. ATP:5-dehydro-2-deoxy-D-gluconate 6-phosphotransferase
   ATP + DKH <-> ADP + H+ + DKHP  (cytosol_0)
   Genes: fig|864803.3.peg.4779 and fig|864803.3.peg.4780

321. adenylate kinase (Inorganic triphosphate)
   AMP + Triphosphate <-> ADP + PPi  (cytosol_0)
   Genes: fig|864803.3.peg.181

322. rxn04133
   H2O + 5-Hydroxyisourate -> CO2 + H+ + Allantoin  (cytosol_0)
   Genes: unknown gene

323. Acetamide amidohydrolase, EC 3.5.1.4
   H2O + Acetamide -> NH3 + Acetate  (cytosol_0)
   Genes: fig|864803.3.peg.5055

324. 8-methyl-nonanoyl-ACP:malonyl-[acyl-carrier-protein] C-acyltransferase (decarboxylating), EC 2.3.1.0
   Malonyl-acyl-carrierprotein- + 8-methyl-nonanoyl-ACP -> CO2 + ACP + 10-methyl-3-oxo-undecanoyl-ACP  (cytosol_0)
   Genes: (fig|864803.3.peg.1111 or fig|864803.3.peg.4240) and (fig|864803.3.peg.1115 or fig|864803.3.peg.4193)

325. 10-methyl-3-oxo-undecanoyl-ACP:NADP+ oxidoreductase, EC 1.1.1.0
   NADPH + H+ + 10-methyl-3-oxo-undecanoyl-ACP <-> NADP + 10-methyl-3-hydroxy-undecanoyl-ACP  (cytosol_0)
   Genes: fig|864803.3.peg.3705 or fig|864803.3.peg.2514 or fig|864803.3.peg.1114

326. hydrogen peroxide reductase (thioredoxin), EC 1.11.1.-
   H2O2 + trdrd -> 2 H2O + trdox  (cytosol_0)
   Genes: fig|864803.3.peg.813 or fig|864803.3.peg.3112 or fig|864803.3.peg.3465

327. FADH2 NAD plus oxidoreductase, EC 1.5.1.37
   NADH + FAD + 2 H+ <-> NAD + FADH2  (cytosol_0)
   Genes: fig|864803.3.peg.4633

328. 2-Methylpropanoyl-CoA:oxygen 2,3-oxidoreductase, EC 1.3.99.2
   O2 + 2 Isobutyryl-CoA -> 2 H2O + 2 Methacrylyl-CoA  (cytosol_0)
   Genes: fig|864803.3.peg.4772

329. isotetradecanoyl-Diacylglycerol kinase, EC 2.7.1.107
   ATP + 1,2-Diisotetradecanoyl-sn-glycerol <-> ADP + 1,2-diisotetradecanoyl-sn-glycerol 3-phosphate  (cytosol_0)
   Genes: fig|864803.3.peg.882

330. isotetradecanoyl-phosphatidate cytidylyltransferase, EC 2.7.7.41
   CTP + 1,2-diisotetradecanoyl-sn-glycerol 3-phosphate <-> PPi + H+ + CDP-1,2-diisotetradecanoylglycerol  (cytosol_0)
   Genes: fig|864803.3.peg.1243

331. isotetradecanoyl-CDPdiacylglycerol-serine O-phosphatidyltransferase, EC 2.7.8.8
   L-Serine + CDP-1,2-diisotetradecanoylglycerol -> CMP + 2 H+ + Diisotetradecanoylphosphatidylserine  (cytosol_0)
   Genes: fig|864803.3.peg.599

332. isotetradecanoyl-phosphatidylserine decarboxylase, EC 4.1.1.65
   2 H+ + Diisotetradecanoylphosphatidylserine <-> CO2 + Diisotetradecanoylphosphatidylethanolamine  (cytosol_0)
   Genes: fig|864803.3.peg.19

333. S-Alkyl-L-cysteine S-oxide alkyl-sulfenate-lyase, EC 4.4.1.4
   S-Alkyl-L-cysteine S-oxide <-> Dehydroalanine + Alkyl sulfenate  (cytosol_0)
   Genes: fig|864803.3.peg.250 or fig|864803.3.peg.1861

334. diacylglycerol kinase (n-C14:0), EC 2.7.1.107
   ATP + 1,2-Diacyl-sn-glycerol ditetradecanoyl <-> ADP + 1,2-ditetradecanoyl-sn-glycerol 3-phosphate  (cytosol_0)
   Genes: fig|864803.3.peg.882

335. CDP-diacylglycerol synthetase (n-C14:0), EC 2.7.7.41
   CTP + 1,2-ditetradecanoyl-sn-glycerol 3-phosphate <-> PPi + H+ + CDP-1,2-ditetradecanoylglycerol  (cytosol_0)
   Genes: fig|864803.3.peg.1243

336. Phosphatidylserine syntase (n-C14:0), EC 2.7.8.8
   L-Serine + CDP-1,2-ditetradecanoylglycerol -> CMP + 2 H+ + phosphatidylserine ditetradecanoyl  (cytosol_0)
   Genes: fig|864803.3.peg.599

337. Phosphatidylserine decarboxylase (n-C14:0), EC 4.1.1.65
   2 H+ + phosphatidylserine ditetradecanoyl <-> CO2 + phosphatidylethanolamine ditetradecanoyl  (cytosol_0)
   Genes: fig|864803.3.peg.19

338. 2 dehydropantoate formaldehyde lyase 3 methyl 2 oxobutanoate forming, EC 2.1.2.11, 4.1.2.12
   2-Dehydropantoate <-> Formaldehyde + 3-Methyl-2-oxobutanoate  (cytosol_0)
   Genes: fig|864803.3.peg.1102 or fig|864803.3.peg.3739

339. formaldehyde:NAD+ oxidoreductase (mycothiol-formylating), EC 1.2.1.-, 1.2.1.66
   NAD + Formaldehyde + Mycothiol <-> NADH + H+ + S-Formylmycothiol  (cytosol_0)
   Genes: fig|864803.3.peg.543 or fig|864803.3.peg.1877

340. 10-methyl-undecanoyl-ACP:malonyl-[acyl-carrier-protein] C-acyltransferase (decarboxylating), EC 2.3.1.0
   Malonyl-acyl-carrierprotein- + 10-methyl-undecanoyl-ACP -> CO2 + ACP + 12-methyl-3-oxo-tridecanoyl-ACP  (cytosol_0)
   Genes: (fig|864803.3.peg.1111 or fig|864803.3.peg.4240) and (fig|864803.3.peg.1115 or fig|864803.3.peg.4193)

341. 12-methyl-3-oxo-tridecanoyl-ACP:NADP+ oxidoreductase, EC 1.1.1.0
   NADPH + H+ + 12-methyl-3-oxo-tridecanoyl-ACP <-> NADP + 12-methyl-3-hydroxy-tridecanoyl-ACP  (cytosol_0)
   Genes: fig|864803.3.peg.1114 or fig|864803.3.peg.3705 or fig|864803.3.peg.2514

342. diacylglycerol kinase (n-C16:1), EC 2.7.1.107
   ATP + 1,2-Diacyl-sn-glycerol dihexadec-9-enoyl <-> ADP + 1,2-dihexadec-9-enoyl-sn-glycerol 3-phosphate  (cytosol_0)
   Genes: fig|864803.3.peg.882

343. CDP-diacylglycerol synthetase (n-C16:1), EC 2.7.7.41
   CTP + 1,2-dihexadec-9-enoyl-sn-glycerol 3-phosphate <-> PPi + H+ + CDP-1,2-dihexadec-9-enoylglycerol  (cytosol_0)
   Genes: fig|864803.3.peg.1243

344. Phosphatidylserine syntase (n-C16:1), EC 2.7.8.8
   L-Serine + CDP-1,2-dihexadec-9-enoylglycerol -> CMP + 2 H+ + phosphatidylserine dihexadec-9-enoyl  (cytosol_0)
   Genes: fig|864803.3.peg.599

345. Phosphatidylserine decarboxylase (n-C16:1), EC 4.1.1.65
   2 H+ + phosphatidylserine dihexadec-9-enoyl <-> CO2 + phosphatidylethanolamine dihexadec-9enoyl  (cytosol_0)
   Genes: fig|864803.3.peg.19

346. TECA4S
   30 UDP-glucose + 30 UDP-N-acetyl-D-galactosamine + H2O -> 30 H+ + tcam + 30 UMP + 30 UDP  (cytosol_0)
   Genes: unknown gene

347. isoheptadecanoyl-UDP-glucosyltransferase (monoglucosyl)
   UDP-glucose + 1,2-Diisoheptadecanoyl-sn-glycerol -> UDP + Monoglucosyl-1,2 diisoheptadecanoylglycerol  (cytosol_0)
   Genes: unknown gene

348. isoheptadecanoyl-UDP-glucosyltransferase (diglucosyl)
   Monoglucosyl-1,2 diisoheptadecanoylglycerol + UDP-glucose -> UDP + Diglucosyl-1,2 diisoheptadecanoylglycerol  (cytosol_0)
   Genes: unknown gene

349. isoheptadecanoyl-lipoteichoic acid synthesis (n=24), linked, unsubstituted, EC 2.7.8.12
   24 CDPglycerol + Diglucosyl-1,2 diisoheptadecanoylglycerol -> 24 H+ + 24 CMP + Isoheptadecanoyllipoteichoic acid (n=24), linked, unsubstituted  (cytosol_0)
   Genes: unknown gene

350. isoheptadecanoyl-lipoteichoic acid synthesis (n=24), linked, glucose substituted, EC 2.4.1.52
   24 UDP-glucose + Isoheptadecanoyllipoteichoic acid (n=24), linked, unsubstituted <-> 24 UDP + Isoheptadecanoyllipoteichoic acid (n=24), linked, glucose substituted  (cytosol_0)
   Genes: fig|864803.3.peg.4973

351. isoheptadecanoyl-lipoteichoic acid synthesis (n=24), unlinked, D-alanine substituted
   24 ATP + 24 D-Alanine + Isoheptadecanoyllipoteichoic acid (n=24), linked, unsubstituted -> 24 PPi + 24 AMP + 48 H+ + Isoheptadecanoyllipoteichoic acid (n=24), linked, D-alanine substituted  (cytosol_0)
   Genes: fig|864803.3.peg.4553

352. isoheptadecanoyl-lipoteichoic acid synthesis (n=24), linked, N-acetylglucosamine substituted, EC 2.7.8.-
   24 UDP-N-acetylglucosamine + Isoheptadecanoyllipoteichoic acid (n=24), linked, unsubstituted -> Isoheptadecanoyllipoteichoic acid (n=24), linked, N-acetyl-D-glucosamine + 24 UDP  (cytosol_0)
   Genes: unknown gene

353. 2C methyl D erythritol 2 4 cyclodiphosphate dehydratase
   NADH + H+ + 2-C-methyl-D-erythritol2-4-cyclodiphosphate -> H2O + NAD + 1-Hydroxy-2-methyl-2-butenyl 4-diphosphate  (cytosol_0)
   Genes: unknown gene

354. stearoyl-UDP-glucosyltransferase (monoglucosyl)
   1,2-Diacyl-sn-glycerol dioctadecanoyl + UDP-glucose -> UDP + Monoglucosyl-1,2 distearoylglycerol  (cytosol_0)
   Genes: unknown gene

355. stearoyl-UDP-glucosyltransferase (diglucosyl)
   UDP-glucose + Monoglucosyl-1,2 distearoylglycerol -> Diglucosyl-1,2 distearoylglycerol + UDP  (cytosol_0)
   Genes: unknown gene

356. stearoyl-lipoteichoic acid synthesis (n=24), linked, unsubstituted, EC 2.7.8.12
   24 CDPglycerol + Diglucosyl-1,2 distearoylglycerol -> 24 CMP + Stearoyllipoteichoic acid (n=24), linked, unsubstituted + 24 H+  (cytosol_0)
   Genes: unknown gene

357. stearoyl-lipoteichoic acid synthesis (n=24), linked, glucose substituted, EC 2.4.1.52
   24 UDP-glucose + Stearoyllipoteichoic acid (n=24), linked, unsubstituted <-> 24 UDP + Stearoyllipoteichoic acid (n=24), linked, glucose substituted  (cytosol_0)
   Genes: fig|864803.3.peg.4973

358. stearoyl-lipoteichoic acid synthesis (n=24), unlinked, D-alanine substituted
   24 ATP + 24 D-Alanine + Stearoyllipoteichoic acid (n=24), linked, unsubstituted -> 24 PPi + 24 AMP + 48 H+ + Stearoyllipoteichoic acid (n=24), linked, D-alanine substituted  (cytosol_0)
   Genes: fig|864803.3.peg.4553

359. stearoyl-lipoteichoic acid synthesis (n=24), linked, N-acetylglucosamine substituted, EC 2.7.8.-
   24 UDP-N-acetylglucosamine + Stearoyllipoteichoic acid (n=24), linked, unsubstituted -> 24 UDP + Stearoyllipoteichoic acid (n=24), linked, N-acetyl-D-glucosamine  (cytosol_0)
   Genes: unknown gene

360. 2-octaprenylphenol hydroxylase
   O2 + 2 2-Octaprenylphenol -> 2 2-Octaprenyl-6-hydroxyphenol  (cytosol_0)
   Genes: unknown gene

361. 2-octaprenyl-6-methoxyphenol hydroxylase
   2-Octaprenyl-6-methoxyphenol + O2 -> H2O + 2-Octaprenyl-6-methoxy-1,4-benzoquinone  (cytosol_0)
   Genes: unknown gene

362. CDP-glycerol:poly(glycerophosphate) glycerophosphotransferase, EC 2.7.8.12
   N-Acetyl-beta-D-mannosaminyl-1,4-N-acetyl-D- glucosaminyldiphosphoundecaprenol + 45 CDPglycerol -> Prenol-45n teichoic acid + 45 H+ + 45 CMP  (cytosol_0)
   Genes: unknown gene

363. Poly(glycerol-phosphate) alpha-glucosyltransferase, EC 2.4.1.52
   45 UDP-glucose + Prenol-45n teichoic acid <-> 45 UDP + Prenol-45n teichoic acid-glucose substituted  (cytosol_0)
   Genes: fig|864803.3.peg.4973

364. D-alanine-poly(phosphoribitol) ligase, EC 6.1.1.13
   45 ATP + 45 D-Alanine + Prenol-45n teichoic acid -> 45 PPi + 45 AMP + 90 H+ + Prenol-45n teichoic acid-alanine substituted  (cytosol_0)
   Genes: fig|864803.3.peg.4553 and unknown gene and fig|864803.3.peg.4551 and fig|864803.3.peg.4550

365. anteisoheptadecanoyl-UDP-glucosyltransferase (monoglucosyl)
   1,2-Dianteisoheptadecanoyl-sn-glycerol + UDP-glucose -> Monoglucosyl-1,2 dianteisoheptadecanoylglycerol + UDP  (cytosol_0)
   Genes: unknown gene

366. anteisoheptadecanoyl-UDP-glucosyltransferase (diglucosyl)
   UDP-glucose + Monoglucosyl-1,2 dianteisoheptadecanoylglycerol -> UDP + Diglucosyl-1,2 dianteisoheptadecanoylglycerol  (cytosol_0)
   Genes: unknown gene

367. anteisoheptadecanoyl-lipoteichoic acid synthesis (n=24), linked, unsubstituted, EC 2.7.8.12
   Diglucosyl-1,2 dianteisoheptadecanoylglycerol + 24 CDPglycerol -> 24 CMP + 24 H+ + Anteisoheptadecanoyllipoteichoic acid (n=24), linked, unsubstituted  (cytosol_0)
   Genes: unknown gene

368. anteisoheptadecanoyl-lipoteichoic acid synthesis (n=24), linked, glucose substituted, EC 2.4.1.52
   24 UDP-glucose + Anteisoheptadecanoyllipoteichoic acid (n=24), linked, unsubstituted <-> 24 UDP + Anteisoheptadecanoyllipoteichoic acid (n=24), linked, glucose substituted  (cytosol_0)
   Genes: fig|864803.3.peg.4973

369. anteisoheptadecanoyl-lipoteichoic acid synthesis (n=24), unlinked, D-alanine substituted
   24 ATP + 24 D-Alanine + Anteisoheptadecanoyllipoteichoic acid (n=24), linked, unsubstituted -> 24 PPi + 24 AMP + 48 H+ + Anteisoheptadecanoyllipoteichoic acid (n=24), linked, D-alanine substituted  (cytosol_0)
   Genes: fig|864803.3.peg.4553

370. anteisoheptadecanoyl-lipoteichoic acid synthesis (n=24), linked, N-acetylglucosamine substituted, EC 2.7.8.-
   24 UDP-N-acetylglucosamine + Anteisoheptadecanoyllipoteichoic acid (n=24), linked, unsubstituted -> Anteisoheptadecanoyllipoteichoic acid (n=24), linked, N-acetyl-D-glucosamine + 24 UDP  (cytosol_0)
   Genes: unknown gene

371. Biotin synthase, EC 2.8.1.6
   S-Adenosyl-L-methionine + S + Dethiobiotin -> L-Methionine + H+ + BIOT + 5'-Deoxyadenosine  (cytosol_0)
   Genes: fig|864803.3.peg.1996

372. L-Serine hydro-lyase (adding homocysteine), EC 4.2.1.22
   L-Serine + Homocysteine <-> H2O + Cystathionine  (cytosol_0)
   Genes: fig|864803.3.peg.658 or fig|864803.3.peg.658

373. Cystathionine L-homocysteine-lyase (deaminating), EC 4.4.1.8
   H2O + Cystathionine -> NH3 + Pyruvate + Homocysteine  (cytosol_0)
   Genes: fig|864803.3.peg.250 or fig|864803.3.peg.1861

374. biotin-carboxyl-carrier-protein:carbon-dioxide ligase (ADP-forming), EC 6.3.4.14
   ATP + H2CO3 + Holo-[carboxylase] <-> ADP + Phosphate + H+ + Carboxybiotin-carboxyl-carrier protein  (cytosol_0)
   Genes: unknown gene and fig|864803.3.peg.1118 and fig|864803.3.peg.1056 and fig|864803.3.peg.1116

375. Acetyl-CoA:carbon-dioxide ligase (ADP-forming), EC 6.4.1.2
   Acetyl-CoA + Carboxybiotin-carboxyl-carrier protein -> Malonyl-CoA + Holo-[carboxylase]  (cytosol_0)
   Genes: fig|864803.3.peg.1119 and fig|864803.3.peg.1120

376. L-Lactate dehydrogenase (menaquinone), EC 1.1.2.3
   L-Lactate + Menaquinone 8 -> Pyruvate + Menaquinol 8  (cytosol_0)
   Genes: fig|864803.3.peg.4280 or fig|864803.3.peg.1055 or fig|864803.3.peg.2927 or fig|864803.3.peg.5150

377. S Adenosyl L methionine unsaturated phospholipid methyltransferase methenylating, EC 2.1.1.16
   S-Adenosyl-L-methionine + Phospholipid olefinic fatty acid <-> S-Adenosyl-homocysteine + H+ + Phospholipid methylene fatty acid  (cytosol_0)
   Genes: fig|864803.3.peg.3117

378. S adenosyl L methionine E prop 1 ene 1 2 3 tricarboxylate 2 O methyltransferase, EC 2.1.1.144
   S-Adenosyl-L-methionine + trans-Aconitate <-> S-Adenosyl-homocysteine + (E)-3-(Methoxycarbonyl)pent-2-enedioate  (cytosol_0)
   Genes: fig|864803.3.peg.3002

379. S-adenosylmethione:2-demthylmenaquinone methyltransferase (menaquinone 7)
   Menaquinone 7 + H+ + S-Adenosyl-homocysteine -> 2dmmq7 + S-Adenosyl-L-methionine  (cytosol_0)
   Genes: unknown gene

380. S-adenosylmethione:2-demethylmenaquinone methyltransferase
   2-Demethylmenaquinone 8 + S-Adenosyl-L-methionine -> H+ + S-Adenosyl-homocysteine + Menaquinone 8  (cytosol_0)
   Genes: unknown gene

381. 1 4 dihydroxy 2 naphthoate octaprenyltransferase
   2dmmq7 + NADH + H+ + PPi + CO2 -> 1-4-Dihydroxy-2-naphthoate + all-trans-Heptaprenyl diphosphate + NAD  (cytosol_0)
   Genes: unknown gene